# Toluene degradation - Mycobacterium tuberculosis EAI5/NITR206
KEGG pathway mtue00623
Organism: Mycobacterium tuberculosis EAI5/NITR206 (Prokaryotes > Bacteria > Actinomycetota > Mycobacterium)
Projected from a reference pathway through KEGG orthologs, so not all of it need apply to this organism.
Class: Metabolism > Xenobiotics biodegradation and metabolism

[Reactions]
3-Chloro-2-methyldienelactone => 3-Chloro-2-methylmaleylacetate. 3-Chloro-2-methyldienelactone + H2O <=> 3-Chloro-2-methylmaleylacetate (R09220, EC 3.1.1.45). Catalysed by carboxymethylenebutenolidase: J114_14750, J114_10990.
2-Chloro-5-methyl-cis-dienelactone => 2-Chloro-5-methylmaleylacetate. 2-Chloro-5-methyl-cis-dienelactone + H2O <=> 2-Chloro-5-methylmaleylacetate (R09222, EC 3.1.1.45). Catalysed by carboxymethylenebutenolidase: J114_14750, J114_10990.

[Compounds on the reference map, across all species]
Succinyl-CoA; 4-Hydroxybenzoate; Benzoate; 3,4-Dihydroxybenzoate; Benzaldehyde; Benzoyl-CoA; Benzyl alcohol; 3-Hydroxybenzoate; 4-Hydroxybenzaldehyde; Toluene; 3-Cresol; 4-Cresol; o-Cresol; 4-Sulfobenzoate; 2,3-Dihydroxytoluene; 3-Hydroxybenzaldehyde; 3-Hydroxybenzyl alcohol; 3-Methyl-cis,cis-hexadienedioate; 3-Methylmuconolactone; 4-Methylmuconolactone; Toluene-cis-dihydrodiol; Toluene-4-sulfonate; 4-Sulfobenzyl alcohol; 4-Sulfobenzaldehyde; 4-Methylcatechol; Benzylsuccinate; Benzylsuccinyl-CoA; E-Phenylitaconyl-CoA; (2S)-[(R)-Hydroxy(phenyl)methyl]succinyl-CoA; (S)-2-Benzoylsuccinyl-CoA; 2,4-Dimethylphenol; 2,4-Dichlorotoluene; 4,6-Dichloro-3-methyl-cis-1,2-dihydroxycyclohexa-3,5-diene; 4,6-Dichloro-3-methylcatechol; 3,5-Dichloro-2-methylmuconate; 2-Chloro-5-methyl-cis-dienelactone; 2-Chloro-5-methylmaleylacetate; 5-Methylmaleylacetate; 2-Methyl-3-oxoadipate; 3,5-Dichloro-2-methylmuconolactone; 3-Chloro-2-methyldienelactone; 3-Chloro-2-methylmaleylacetate; 4-Methyl-3-oxoadipate-enol-lactone; 4-Methyl-3-oxoadipate; 4-Hydroxy-3-methylbenzaldehyde; 4-Hydroxy-3-methylbenzoate; 4-Hydroxyisophthalate

[Related pathways]
Benzoate degradation; Xylene degradation
